One subsystem of AGORA2 Escherichia coli DEC12C, a genome-scale metabolic model of Escherichia coli DEC12C, version 2.01: 13 reactions and 14 genes.

reaction | equation | compartment | EC | gene rule | PMID
adenylsuccinate lyase | N6-(1,2-Dicarboxyethyl)-AMP <=> AMP + Fumarate | cytosol | 4.3.2.2 | (BC87_RS17110 or WP_000423729.1) or (BC87_RS17110 or WP_000423729.1) | -
adenylosuccinate lyase | (S)-2-[5-Amino-1-(5-phospho-D-ribosyl)imidazole-4-carboxamido]succinate <=> 5-Amino-1-(5-Phospho-D-ribosyl)imidazole-4-carboxamide + Fumarate | cytosol | 4.3.2.2 | (BC87_RS17110 or WP_000423729.1) or (WP_000423729.1 or BC87_RS17110) | -
Phosphoribosylaminoimidazolecarboxamide Formyltransferase | 10-Formyltetrahydrofolate + 5-Amino-1-(5-Phospho-D-ribosyl)imidazole-4-carboxamide <=> 5-Formamido-1-(5-phospho-D-ribosyl)imidazole-4-carboxamide + 5,6,7,8-Tetrahydrofolate | cytosol | 2.1.2.3 | 868193.3.5264_12.peg | -
IMP Cyclohydrolase | Water + IMP <=> 5-Formamido-1-(5-phospho-D-ribosyl)imidazole-4-carboxamide | cytosol | 2.1.2.3, 3.5.4.10 | 868193.3.5264_12.peg | -
Glutamine Phosphoribosyldiphosphate Amidotransferase | L-glutamine + Water + 5-Phospho-alpha-D-ribose 1-diphosphate => L-glutamate + Diphosphate + 5-Phospho-beta-D-ribosylamine | cytosol | 2.4.2.14 | 868193.3.3310.peg | -
phosphoribosylglycinamide synthetase | ATP + Glycine + 5-Phospho-beta-D-ribosylamine => ADP + N1-(5-Phospho-D-ribosyl)glycinamide + proton + hydrogenphosphate | cytosol | 6.3.4.13 | 868193.3.5263.peg | -
phosphoribosylglycinamide formyltransferase, irreversible | 10-Formyltetrahydrofolate + N1-(5-Phospho-D-ribosyl)glycinamide => N2-Formyl-N1-(5-phospho-D-ribosyl)glycinamide + proton + 5,6,7,8-Tetrahydrofolate | cytosol | 2.1.2.2 | 868193.3.2624_4.peg or 868193.3.3492_3.peg | -
Phosphoribosylformylglycinamidine Synthase | ATP + N2-Formyl-N1-(5-phospho-D-ribosyl)glycinamide + L-glutamine + Water => ADP + 2-(Formamido)-N1-(5-phospho-D-ribosyl)acetamidine + L-glutamate + proton + hydrogenphosphate | cytosol | 6.3.5.3 | 868193.3.3570_5_6.peg or 868193.3.3570_5_6.peg | -
phosphoribosylaminoimidazole synthase | ATP + 2-(Formamido)-N1-(5-phospho-D-ribosyl)acetamidine => ADP + 5-amino-1-(5-phospho-D-ribosyl)imidazole + 2 proton + hydrogenphosphate | cytosol | 6.3.3.1 | 868193.3.3491_8.peg | -
Phosphoribosylaminoimidazole carboxylase | 5-amino-1-(5-phospho-D-ribosyl)imidazole + ATP + Bicarbonate => 5-amino-1-(5-phospho-D-ribosyl)imidazole-4-carboxylate + ADP + proton + hydrogenphosphate | cytosol | 4.1.1.21 | 868193.3.1072_9.peg | -
phosphoribosylaminoimidazolesuccinocarboxamide synthase | 5-amino-1-(5-phospho-D-ribosyl)imidazole-4-carboxylate + L-aspartate + ATP => (S)-2-[5-Amino-1-(5-phospho-D-ribosyl)imidazole-4-carboxamido]succinate + ADP + proton + hydrogenphosphate | cytosol | 6.3.2.6 | 868193.3.3464_10.peg | -
GAR transformylase-T | ATP + Formate + N1-(5-Phospho-D-ribosyl)glycinamide => ADP + N2-Formyl-N1-(5-phospho-D-ribosyl)glycinamide + proton + hydrogenphosphate | cytosol | 2.1.2.- | WP_000173511.1 or BC87_RS13640 | -
Insosine Kinase | ATP + Inosine => ADP + proton + IMP | cytosol | 2.7.1.73 | BC87_RS20705 | -

Subsystem: Purine synthesis